Shikimate pathway in an organism or community that the file does not name
Subsystem of ipbe_blood_stanway2019 (maureencarey/paradigm), a genome-scale metabolic model of an organism or community that the file does not name. It holds 7 reactions and 3 genes.

1. ATP:shikimate 3-phosphotransferase (R02412_c), EC 2.7.1.71
   ATP + Shikimate → ADP + Shikimate 3-phosphate  (cytosol)
   Genes: putative_PBANKA_0304000

2. Phosphoenolpyruvate:3-phosphoshikimate 5-O-(1-carboxyvinyl)-transferase (R03460_c), EC 2.5.1.19
   Phosphoenolpyruvate + Shikimate 3-phosphate ⇌ Orthophosphate + H+ + 5-O-(1-Carboxyvinyl)-3-phosphoshikimate  (cytosol)
   Genes: putative_PBANKA_0304000

3. 5-O-(1-Carboxyvinyl)-3-phosphoshikimate phosphate-lyase (chorismate-forming) (R01714_c), EC 4.2.3.5
   5-O-(1-Carboxyvinyl)-3-phosphoshikimate ⇌ Orthophosphate + H+ + Chorismate  (cytosol)
   Genes: PBANKA_1121900

4. Shikimate:NADP+ 3-oxidoreductase (R02413_c), EC 1.1.1.25, 1.1.1.282
   NADP+ + Shikimate ⇌ NADPH + H+ + 3-Dehydroshikimate  (cytosol)
   Genes: putative_PBANKA_0304000 or putative_PBANKA_1308500

5. 3-Dehydroquinate hydro-lyase (R03084_c), EC 4.2.1.10
   3-Dehydroquinate ⇌ H2O + 3-Dehydroshikimate  (cytosol)
   Genes: putative_PBANKA_0304000

6. Phosphoenolpyruvate:D-erythrose-4-phosphate C-(1-carboxyvinyl)transferase (phosphate hydrolysing, 2-carboxy-2-oxoethyl-forming) (R01826_c), EC 2.5.1.54
   H2O + Phosphoenolpyruvate + D-Erythrose 4-phosphate ⇌ Orthophosphate + H+ + 2-Dehydro-3-deoxy-D-arabino-heptonate 7-phosphate  (cytosol)

7. 2-Dehydro-3-deoxy-D-arabino-heptonate 7-phosphate phosphate-lyase (cyclyzing) (R03083_c), EC 4.2.3.4
   2-Dehydro-3-deoxy-D-arabino-heptonate 7-phosphate ⇌ Orthophosphate + H+ + 3-Dehydroquinate  (cytosol)
   Genes: putative_PBANKA_0304000